A KEGG organism pathway
Organism: Wolbachia endosymbiont of Drosophila simulans wHa (Prokaryotes > Bacteria > Alphaproteobacteria > Wolbachia)
The steps and any description are KEGG's general ones. This genome's genes are matched to them by orthology.

Genes
secY (wHa_05600): Preprotein translocase subunit SecY [K03076]
secE (wHa_00150): Preprotein translocase, SecE subunit [K03073]
wHa_03120: Preprotein translocase, SecG subunit [K03075]
wHa_01410: Preprotein translocase, SecD subunit [K03072]
secF (wHa_01750): Protein-export membrane protein SecF [K03074]
wHa_04280: Preprotein translocase, YajC subunit [K03210]
oxaA (wHa_01730): Inner membrane protein OxaA [K03217]
secA (wHa_04350): Protein translocase subunit SecA [K03070; EC 7.4.2.8]
secB (wHa_01250): Protein-export protein SecB [K03071]
ffh (wHa_09010): Signal recognition particle GTPase [K03106; EC 3.6.5.4]
ftsY (wHa_07190): Signal recognition particle docking protein FtsY [K03110]
tatA (wHa_00680): Sec-independent protein translocase protein, TatA/E family [K03116]
wHa_03260: Sec-independent protein translocase, TatC [K03118]
lepB (wHa_07240): Signal peptidase I [K03100; EC 3.4.21.89]
lspA (wHa_06450): Lipoprotein signal peptidase [K03101; EC 3.4.23.36]

The pathway described above: Protein export - Wolbachia endosymbiont of Drosophila simulans wHa
KEGG pathway wen03060
Class: Genetic Information Processing > Folding, sorting and degradation
